382_genome (pavan-kumar-s/community_modelling): type I lipoteichoic acid biosynthesis (S. aureus)
Organism: an organism or community that the file does not name
63 reactions and 6 genes.

1. UTP:alpha-D-glucose-1-phosphate uridylyltransferase, EC 2.7.7.64, 2.7.7.9
   UTP + Glucose-1-phosphate <=> PPi + UDP-glucose  (cytosol)
   Genes: NODE_1_645735_644863 or NODE_2_449682_450542

2. ATP:1,2-diacylglycerol 3-phosphotransferase, EC 2.7.1.107
   ATP + 1,2-Diacyl-sn-glycerol <=> ADP + 1,2-diacyl-sn-glycerol 3-phosphate  (cytosol)
   Genes: NODE_1_2846997_2847362

3. CTP:phosphatidate cytidyltransferase, EC 2.7.7.41
   CTP + 1,2-diacyl-sn-glycerol 3-phosphate <=> PPi + H+ + CDP-diacylglycerol  (cytosol)
   Genes: NODE_1_3485107_3485961

4. CDPdiacylglycerol:sn-glycerol-3-phosphate 3-phosphatidyltransferase, EC 2.7.8.5
   Glycerol-3-phosphate + CDP-diacylglycerol <=> CMP + Phosphatidylglycerophosphate  (cytosol)
   Genes: NODE_1_470117_469572

5. Phosphatidylglycerophosphate phosphohydrolase, EC 3.1.3.27
   H2O + Phosphatidylglycerophosphate => Phosphate + H+ + Phosphatidylglycerol  (cytosol)
   Genes: NODE_2_496465_497226

6. Phosphatidylglycerol phosphate phosphatase (Ecoli), EC 3.1.3.27
   H2O + Phosphatidylglycerophosphate => Phosphate + H+ + Phospatidylglycerol (Ecoli)  (cytosol)
   Genes: NODE_2_496465_497226

7. diacylglycerol kinase (n-C12:0), EC 2.7.1.107
   ATP + 1,2-Diacyl-sn-glycerol didodecanoyl => ADP + 1,2-didodecanoyl-sn-glycerol 3-phosphate  (cytosol)
   Genes: NODE_1_2846997_2847362

8. CDP-diacylglycerol synthetase (n-C12:0), EC 2.7.7.41
   CTP + 1,2-didodecanoyl-sn-glycerol 3-phosphate => PPi + H+ + CDP-1,2-didodecanoylglycerol  (cytosol)
   Genes: NODE_1_3485107_3485961

9. Phosphatidylglycerol synthase (n-C12:0), EC 2.7.8.5
   Glycerol-3-phosphate + CDP-1,2-didodecanoylglycerol => CMP + Phosphatidylglycerophosphate didodecanoyl  (cytosol)
   Genes: NODE_1_470117_469572

10. phosphatidylglycerol phosphate phosphatase (n-C14:0), EC 3.1.3.27
   H2O + Phosphatidylglycerophosphate didodecanoyl => Phosphate + H+ + Phosphatidylglycerol didodecanoyl  (cytosol)
   Genes: NODE_2_496465_497226

11. diacylglycerol kinase (n-C14:0), EC 2.7.1.107
   ATP + 1,2-Diacyl-sn-glycerol ditetradecanoyl => ADP + 1,2-ditetradecanoyl-sn-glycerol 3-phosphate  (cytosol)
   Genes: NODE_1_2846997_2847362

12. CDP-diacylglycerol synthetase (n-C14:0), EC 2.7.7.41
   CTP + 1,2-ditetradecanoyl-sn-glycerol 3-phosphate => PPi + H+ + CDP-1,2-ditetradecanoylglycerol  (cytosol)
   Genes: NODE_1_3485107_3485961

13. Phosphatidylglycerol synthase (n-C14:0), EC 2.7.8.5
   Glycerol-3-phosphate + CDP-1,2-ditetradecanoylglycerol => CMP + Phosphatidylglycerophosphate ditetradecanoyl  (cytosol)
   Genes: NODE_1_470117_469572

14. phosphatidylglycerol phosphate phosphatase (n-C14:0), EC 3.1.3.27
   H2O + Phosphatidylglycerophosphate ditetradecanoyl => Phosphate + H+ + Phosphatidylglycerol ditetradecanoyl  (cytosol)
   Genes: NODE_2_496465_497226

15. diacylglycerol kinase (n-C14:1), EC 2.7.1.107
   ATP + 1,2-Diacyl-sn-glycerol ditetradec-7-enoyl => ADP + 1,2-ditetradec-7-enoyl-sn-glycerol 3-phosphate  (cytosol)
   Genes: NODE_1_2846997_2847362

16. CDP-diacylglycerol synthetase (n-C14:1), EC 2.7.7.41
   CTP + 1,2-ditetradec-7-enoyl-sn-glycerol 3-phosphate => PPi + H+ + CDP-1,2-ditetradec-7-enoylglycerol  (cytosol)
   Genes: NODE_1_3485107_3485961

17. Phosphatidylglycerol synthase (n-C14:1), EC 2.7.8.5
   Glycerol-3-phosphate + CDP-1,2-ditetradec-7-enoylglycerol => CMP + Phosphatidylglycerophosphate ditetradec-7-enoyl  (cytosol)
   Genes: NODE_1_470117_469572

18. phosphatidylglycerol phosphate phosphatase (n-C14:1), EC 3.1.3.27
   H2O + Phosphatidylglycerophosphate ditetradec-7-enoyl => Phosphate + H+ + Phosphatidylglycerol ditetradec-7-enoyl  (cytosol)
   Genes: NODE_2_496465_497226

19. diacylglycerol kinase (n-C16:0), EC 2.7.1.107
   ATP + 1,2-Diacyl-sn-glycerol dihexadecanoyl => ADP + 1,2-dihexadecanoyl-sn-glycerol 3-phosphate  (cytosol)
   Genes: NODE_1_2846997_2847362

20. CDP-diacylglycerol synthetase (n-C16:0), EC 2.7.7.41
   CTP + 1,2-dihexadecanoyl-sn-glycerol 3-phosphate => PPi + H+ + CDP-1,2-dihexadecanoylglycerol  (cytosol)
   Genes: NODE_1_3485107_3485961

21. Phosphatidylglycerol synthase (n-C16:0), EC 2.7.8.5
   Glycerol-3-phosphate + CDP-1,2-dihexadecanoylglycerol => CMP + Phosphatidylglycerophosphate dihexadecanoyl  (cytosol)
   Genes: NODE_1_470117_469572

22. phosphatidylglycerol phosphate phosphatase (n-C16:0), EC 3.1.3.27
   H2O + Phosphatidylglycerophosphate dihexadecanoyl => Phosphate + H+ + Phosphatidylglycerol dihexadecanoyl  (cytosol)
   Genes: NODE_2_496465_497226

23. diacylglycerol kinase (n-C16:1), EC 2.7.1.107
   ATP + 1,2-Diacyl-sn-glycerol dihexadec-9-enoyl => ADP + 1,2-dihexadec-9-enoyl-sn-glycerol 3-phosphate  (cytosol)
   Genes: NODE_1_2846997_2847362

24. CDP-diacylglycerol synthetase (n-C16:1), EC 2.7.7.41
   CTP + 1,2-dihexadec-9-enoyl-sn-glycerol 3-phosphate => PPi + H+ + CDP-1,2-dihexadec-9-enoylglycerol  (cytosol)
   Genes: NODE_1_3485107_3485961

25. Phosphatidylglycerol synthase (n-C16:1), EC 2.7.8.5
   Glycerol-3-phosphate + CDP-1,2-dihexadec-9-enoylglycerol => CMP + Phosphatidylglycerophosphate dihexadec-9-enoyl  (cytosol)
   Genes: NODE_1_470117_469572

26. phosphatidylglycerol phosphate phosphatase (n-C16:1), EC 3.1.3.27
   H2O + Phosphatidylglycerophosphate dihexadec-9-enoyl => Phosphate + H+ + Phosphatidylglycerol dihexadec-9-enoyl  (cytosol)
   Genes: NODE_2_496465_497226

27. diacylglycerol kinase (n-C18:0), EC 2.7.1.107
   ATP + 1,2-Diacyl-sn-glycerol dioctadecanoyl => ADP + 1,2-dioctadecanoyl-sn-glycerol 3-phosphate  (cytosol)
   Genes: NODE_1_2846997_2847362

28. CDP-diacylglycerol synthetase (n-C18:0), EC 2.7.7.41
   CTP + 1,2-dioctadecanoyl-sn-glycerol 3-phosphate => PPi + H+ + CDP-1,2-dioctadecanoylglycerol  (cytosol)
   Genes: NODE_1_3485107_3485961

29. Phosphatidylglycerol synthase (n-C18:0), EC 2.7.8.5
   Glycerol-3-phosphate + CDP-1,2-dioctadecanoylglycerol => CMP + Phosphatidylglycerophosphate dioctadecanoyl  (cytosol)
   Genes: NODE_1_470117_469572

30. phosphatidylglycerol phosphate phosphatase (n-C18:0), EC 3.1.3.27
   H2O + Phosphatidylglycerophosphate dioctadecanoyl => Phosphate + H+ + Phosphatidylglycerol dioctadecanoyl  (cytosol)
   Genes: NODE_2_496465_497226

31. diacylglycerol kinase (n-C18:1), EC 2.7.1.107
   ATP + 1,2-Diacyl-sn-glycerol dioctadec-11-enoyl => ADP + 1,2-dioctadec-11-enoyl-sn-glycerol 3-phosphate  (cytosol)
   Genes: NODE_1_2846997_2847362

32. CDP-diacylglycerol synthetase (n-C18:1), EC 2.7.7.41
   CTP + 1,2-dioctadec-11-enoyl-sn-glycerol 3-phosphate => PPi + H+ + CDP-1,2-dioctadec-11-enoylglycerol  (cytosol)
   Genes: NODE_1_3485107_3485961

33. Phosphatidylglycerol synthase (n-C18:1), EC 2.7.8.5
   Glycerol-3-phosphate + CDP-1,2-dioctadec-11-enoylglycerol => CMP + Phosphatidylglycerophosphate dioctadec-11-enoyl  (cytosol)
   Genes: NODE_1_470117_469572

34. phosphatidylglycerol phosphate phosphatase (n-C18:1), EC 3.1.3.27
   H2O + Phosphatidylglycerophosphate dioctadec-11-enoyl => Phosphate + H+ + Phosphatidylglycerol dioctadec-11-enoyl  (cytosol)
   Genes: NODE_2_496465_497226

35. isoheptadecanoyl-Diacylglycerol kinase, EC 2.7.1.107
   ATP + 1,2-Diisoheptadecanoyl-sn-glycerol => ADP + 1,2-diisoheptadecanoyl-sn-glycerol 3-phosphate  (cytosol)
   Genes: NODE_1_2846997_2847362

36. isoheptadecanoyl-phosphatidate cytidylyltransferase, EC 2.7.7.41
   CTP + 1,2-diisoheptadecanoyl-sn-glycerol 3-phosphate <=> PPi + H+ + CDP-1,2-diisoheptadecanoylglycerol  (cytosol)
   Genes: NODE_1_3485107_3485961

37. isoheptadecanoyl-CDPdiacylglycerol:sn-glycerol-3-phosphate 3-phosphatidyltransferase, EC 2.7.8.5
   Glycerol-3-phosphate + CDP-1,2-diisoheptadecanoylglycerol <=> CMP + Diisoheptadecanoylphosphatidylglycerophosphate  (cytosol)
   Genes: NODE_1_470117_469572

38. isoheptadecanoyl-Phosphatidylglycerophosphate phosphohydrolase, EC 3.1.3.27
   H2O + Diisoheptadecanoylphosphatidylglycerophosphate => Phosphate + H+ + Diisoheptadecanoylphosphatidylglycerol  (cytosol)
   Genes: NODE_2_496465_497226

39. anteisoheptadecanoyl-Diacylglycerol kinase, EC 2.7.1.107
   ATP + 1,2-Dianteisoheptadecanoyl-sn-glycerol => ADP + 1,2-dianteisoheptadecanoyl-sn-glycerol 3-phosphate  (cytosol)
   Genes: NODE_1_2846997_2847362

40. anteisoheptadecanoyl-phosphatidate cytidylyltransferase, EC 2.7.7.41
   CTP + 1,2-dianteisoheptadecanoyl-sn-glycerol 3-phosphate <=> PPi + H+ + CDP-1,2-dianteisoheptadecanoylglycerol  (cytosol)
   Genes: NODE_1_3485107_3485961

41. anteisoheptadecanoyl-CDPdiacylglycerol:sn-glycerol-3-phosphate 3-phosphatidyltransferase, EC 2.7.8.5
   Glycerol-3-phosphate + CDP-1,2-dianteisoheptadecanoylglycerol <=> CMP + Dianteisoheptadecanoylphosphatidylglycerophosphate  (cytosol)
   Genes: NODE_1_470117_469572

42. anteisoheptadecanoyl-Phosphatidylglycerophosphate phosphohydrolase, EC 3.1.3.27
   H2O + Dianteisoheptadecanoylphosphatidylglycerophosphate => Phosphate + H+ + Dianteisoheptadecanoylphosphatidylglycerol  (cytosol)
   Genes: NODE_2_496465_497226

43. isotetradecanoyl-Diacylglycerol kinase, EC 2.7.1.107
   ATP + 1,2-Diisotetradecanoyl-sn-glycerol => ADP + 1,2-diisotetradecanoyl-sn-glycerol 3-phosphate  (cytosol)
   Genes: NODE_1_2846997_2847362

44. isotetradecanoyl-phosphatidate cytidylyltransferase, EC 2.7.7.41
   CTP + 1,2-diisotetradecanoyl-sn-glycerol 3-phosphate <=> PPi + H+ + CDP-1,2-diisotetradecanoylglycerol  (cytosol)
   Genes: NODE_1_3485107_3485961

45. isotetradecanoyl-CDPdiacylglycerol:sn-glycerol-3-phosphate 3-phosphatidyltransferase, EC 2.7.8.5
   Glycerol-3-phosphate + CDP-1,2-diisotetradecanoylglycerol <=> CMP + Diisotetradecanoylphosphatidylglycerophosphate  (cytosol)
   Genes: NODE_1_470117_469572

46. isotetradecanoyl-Phosphatidylglycerophosphate phosphohydrolase, EC 3.1.3.27
   H2O + Diisotetradecanoylphosphatidylglycerophosphate => Phosphate + H+ + Diisotetradecanoylphosphatidylglycerol  (cytosol)
   Genes: NODE_2_496465_497226

47. isopentadecanoyl-Diacylglycerol kinase, EC 2.7.1.107
   ATP + 1,2-Diisopentadecanoyl-sn-glycerol => ADP + 1,2-diisopentadecanoyl-sn-glycerol 3-phosphate  (cytosol)
   Genes: NODE_1_2846997_2847362

48. isopentadecanoyl-phosphatidate cytidylyltransferase, EC 2.7.7.41
   CTP + 1,2-diisopentadecanoyl-sn-glycerol 3-phosphate <=> PPi + H+ + CDP-1,2-diisopentadecanoylglycerol  (cytosol)
   Genes: NODE_1_3485107_3485961

49. isopentadecanoyl-CDPdiacylglycerol:sn-glycerol-3-phosphate 3-phosphatidyltransferase, EC 2.7.8.5
   Glycerol-3-phosphate + CDP-1,2-diisopentadecanoylglycerol <=> CMP + Diisopentadecanoylphosphatidylglycerophosphate  (cytosol)
   Genes: NODE_1_470117_469572

50. isopentadecanoyl-Phosphatidylglycerophosphate phosphohydrolase, EC 3.1.3.27
   H2O + Diisopentadecanoylphosphatidylglycerophosphate => Phosphate + H+ + Diisopentadecanoylphosphatidylglycerol  (cytosol)
   Genes: NODE_2_496465_497226

51. anteisopentadecanoyl-Diacylglycerol kinase, EC 2.7.1.107
   ATP + 1,2-Dianteisopentadecanoyl-sn-glycerol => ADP + 1,2-dianteisopentadecanoyl-sn-glycerol 3-phosphate  (cytosol)
   Genes: NODE_1_2846997_2847362

52. anteisopentadecanoyl-phosphatidate cytidylyltransferase, EC 2.7.7.41
   CTP + 1,2-dianteisopentadecanoyl-sn-glycerol 3-phosphate <=> PPi + H+ + CDP-1,2-dianteisopentadecanoylglycerol  (cytosol)
   Genes: NODE_1_3485107_3485961

53. anteisopentadecanoyl-CDPdiacylglycerol:sn-glycerol-3-phosphate 3-phosphatidyltransferase, EC 2.7.8.5
   Glycerol-3-phosphate + CDP-1,2-dianteisopentadecanoylglycerol <=> CMP + Dianteisopentadecanoylphosphatidylglycerophosphate  (cytosol)
   Genes: NODE_1_470117_469572

54. anteisopentadecanoyl-Phosphatidylglycerophosphate phosphohydrolase, EC 3.1.3.27
   H2O + Dianteisopentadecanoylphosphatidylglycerophosphate => Phosphate + H+ + Dianteisopentadecanoylphosphatidylglycerol  (cytosol)
   Genes: NODE_2_496465_497226

55. isohexadecanoyl-Diacylglycerol kinase, EC 2.7.1.107
   ATP + 1,2-Diisohexadecanoyl-sn-glycerol => ADP + 1,2-diisohexadecanoyl-sn-glycerol 3-phosphate  (cytosol)
   Genes: NODE_1_2846997_2847362

56. isohexadecanoyl-phosphatidate cytidylyltransferase, EC 2.7.7.41
   CTP + 1,2-diisohexadecanoyl-sn-glycerol 3-phosphate <=> PPi + H+ + CDP-1,2-diisohexadecanoylglycerol  (cytosol)
   Genes: NODE_1_3485107_3485961

57. isohexadecanoyl-CDPdiacylglycerol:sn-glycerol-3-phosphate 3-phosphatidyltransferase, EC 2.7.8.5
   Glycerol-3-phosphate + CDP-1,2-diisohexadecanoylglycerol <=> CMP + Diisohexadecanoylphosphatidylglycerophosphate  (cytosol)
   Genes: NODE_1_470117_469572

58. isohexadecanoyl-Phosphatidylglycerophosphate phosphohydrolase, EC 3.1.3.27
   H2O + Diisohexadecanoylphosphatidylglycerophosphate => Phosphate + H+ + Diisohexadecanoylphosphatidylglycerol  (cytosol)
   Genes: NODE_2_496465_497226

59. CDP-2-O-(3'-hydroxy)geranyl-3-O-geranyl-sn-glycerol synthase, EC 2.7.7.41
   CTP + 2-O-(3’-hydroxy)geranyl-3-O-geranyl-sn-glycerol => PPi + CDP-2-O-(3’-hydroxy)geranyl-3-O-geranyl-sn-glycerol  (cytosol)
   Genes: NODE_1_3485107_3485961

60. PGP phosphatase, EC 3.1.3.27
   H2O + phosphatidylglycerolphosphate (1-oleoyl, 2-palmitoyl) => Phosphate + (2S)-2,3-dihydroxypropyl (2R)-2-(hexadecanoyloxy)-3-[(9Z)-octadec-9-enoyloxy]propyl phosphate  (cytosol)
   Genes: NODE_2_496465_497226

61. phosphatidylglycerol phosphatase, EC 3.1.3.27
   H2O + phosphatidylglycerolphosphate (1,2-di-stearoyl) => Phosphate + phosphatidylglycerol (dioctadecanoyl, n-C18:0)  (cytosol)
   Genes: NODE_2_496465_497226

62. phosphatidylglycerol phosphatase, EC 3.1.3.27
   H2O + 1,2-dipalmitoyl-phosphatidylglycerol-phosphate => Phosphate + (2R)-2,3-bis(hexadecanoyloxy)propyl (2S)-2,3-dihydroxypropyl phosphate  (cytosol)
   Genes: NODE_2_496465_497226

63. phosphatidylglycerol phosphatase, EC 3.1.3.27
   H2O + Phosphatidylglycerophosphate (dihexadec-9-enoyl, n-C16:1) => Phosphate + phosphatidylglycerol (dihexadec-9-enoyl, n-C16:1)  (cytosol)
   Genes: NODE_2_496465_497226

Genes: NODE_1_645735_644863, NODE_2_449682_450542, NODE_1_3485107_3485961, NODE_1_470117_469572, NODE_2_496465_497226, NODE_1_2846997_2847362